Generated by homology with MetaCyc database (JunGeng/Microbiota-D3): 3,6-anhydro-alpha-L-galactopyranose degradation
Organism: Holdemania filiformis DSM 12042
3 reactions and 4 genes.

reaction | equation | compartment | EC | gene rule | PMID
2-keto-3-deoxygluconate kinase;2-dehydro-3-deoxygluconokinase;2-keto-3-deoxy-gluconate kinase;2-dehydro-3-deoxy-D-gluconate kinase;2-dehydro-3-deoxygluconate kinase | 2-dehydro-3-deoxy-D-gluconate + ATP -> 2-dehydro-3-deoxy-D-gluconate 6-phosphate + ADP + H+ | system | 2.7.1.178, 2.7.1.45 | WP_006057319.1 | -
2-dehydro-3-deoxy-D-gluconate-6-phosphate aldolase;2-keto-3-deoxygluconate 6-phosphate aldolase;2-dehydro-3-deoxy-phosphogluconate aldolase;2-dehydro-3-deoxy-D-gluconate-6-phosphate D-glyceraldehyde-3-phosphate-lyase (pyruvate-forming) | 2-dehydro-3-deoxy-D-gluconate 6-phosphate -> D-glyceraldehyde 3-phosphate + pyruvate | system | 4.1.2.55, 4.1.2.14 | WP_039863543.1 | -
2,5-didehydro-3-deoxy-L-galactonate 5-reductase;2-dehydro-3-deoxy-D-gluconate 5-dehydrogenase;2-keto-3-deoxy-D-gluconate dehydrogenase | 2-dehydro-3-deoxy-D-gluconate + NAD+ <-> 3-deoxy-D-glycero-2,5-hexodiulosonate + NADH + H+ | system | 1.1.1.127 | WP_006061286.1 or WP_156788858.1 | -